Phenylalanine, tyrosine and tryptophan biosynthesis in Synechococcus sp. KORDI-100
Subsystem of KBase model GCF_000737535.1, a genome-scale metabolic model of Synechococcus sp. KORDI-100. It holds 19 reactions and 18 genes.
The model file names no subsystems; reactions are grouped by the subsystem or pathway that their identifiers have in BiGG, VMH, KEGG or MetaCyc, so a group may be only a fragment of its pathway.

1. L-arogenate:NADP+ oxidoreductase (rxn00526_c0), EC 1.3.1.78, 1.3.1.79
   NADP + Pretyrosine → NADPH + CO2 + L-Tyrosine  (cytosol)
   Genes: KR100_RS03270
   KEGG R00733

2. ATP:shikimate 3-phosphotransferase (rxn01739_c0), EC 2.7.1.71
   ATP + Shikimate ⇌ ADP + H+ + 3-phosphoshikimate  (cytosol)
   Genes: KR100_RS13255
   KEGG R02412

3. Phosphoenolpyruvate:3-phosphoshikimate 5-O-(1-carboxyvinyl)-transferase (rxn02476_c0), EC 2.5.1.19
   Phosphoenolpyruvate + 3-phosphoshikimate ⇌ Phosphate + 5-O--1-Carboxyvinyl-3-phosphoshikimate  (cytosol)
   Genes: KR100_RS07435
   KEGG R03460

4. 5-O-(1-Carboxyvinyl)-3-phosphoshikimate phosphate-lyase (chorismate-forming) (rxn01255_c0), EC 4.2.3.5
   5-O--1-Carboxyvinyl-3-phosphoshikimate → Phosphate + Chorismate  (cytosol)
   Genes: KR100_RS02755
   KEGG R01714

5. Chorismate pyruvate-lyase (amino-accepting) (rxn00727_c0), EC 4.1.3.27
   L-Glutamine + Chorismate → Pyruvate + L-Glutamate + H+ + Anthranilate  (cytosol)
   Genes: KR100_RS13795 and KR100_RS03340
   KEGG R00986

6. N-(5-Phospho-D-ribosyl)anthranilate:pyrophosphate phosphoribosyl-transferase (rxn00791_c0), EC 2.4.2.18
   Anthranilate + PRPP → PPi + H+ + N-5-phosphoribosyl-anthranilate  (cytosol)
   Genes: KR100_RS07545
   KEGG R01073

7. N-(5-Phospho-beta-D-ribosyl)anthranilate ketol-isomerase (rxn02508_c0), EC 5.3.1.24
   N-5-phosphoribosyl-anthranilate ⇌ 1-(2-carboxyphenylamino)-1-deoxyribulose 5-phosphate  (cytosol)
   Genes: KR100_RS05050
   KEGG R03509

8. 1-(2-Carboxyphenylamino)-1-deoxy-D-ribulose-5-phosphate carboxy-lyase(cyclizing) (rxn02507_c0), EC 4.1.1.48
   H+ + 1-(2-carboxyphenylamino)-1-deoxyribulose 5-phosphate → H2O + CO2 + Indoleglycerol phosphate  (cytosol)
   Genes: KR100_RS10705
   KEGG R03508

9. (1S,2R)-1-C-(indol-3-yl)glycerol 3-phosphate D-glyceraldehyde-3-phosphate-lyase (rxn01682_c0), EC 4.1.2.8, 4.2.1.20
   Indoleglycerol phosphate ⇌ Glyceraldehyde3-phosphate + indol  (cytosol)
   Genes: KR100_RS13650 and KR100_RS10160
   KEGG R02340

10. L-serine hydro-lyase (adding indole; L-tryptophan-forming) (rxn00474_c0), EC 4.2.1.122, 4.2.1.20
   L-Serine + indol → H2O + L-Tryptophan  (cytosol)
   Genes: KR100_RS13650 and KR100_RS10160
   KEGG R00674

11. Chorismate pyruvatemutase (rxn01256_c0), EC 5.4.99.5
   Chorismate → Prephenate  (cytosol)
   Genes: KR100_RS04205
   KEGG R01715

12. prephenate hydro-lyase (decarboxylating; phenylpyruvate-forming) (rxn01000_c0), EC 4.2.1.51, 4.2.1.91
   H+ + Prephenate → H2O + CO2 + Phenylpyruvate  (cytosol)
   Genes: KR100_RS02845
   KEGG R01373

13. L-arogenate:2-oxoglutarate aminotransferase (rxn01270_c0), EC 2.6.1.57, 2.6.1.78
   Oxaloacetate + Pretyrosine ⇌ L-Aspartate + Prephenate  (cytosol)
   Genes: KR100_RS13810
   KEGG R01731

14. chorismate pyruvate-lyase (amino-accepting; anthranilate-forming) (rxn00726_c0), EC 4.1.3.27
   NH3 + Chorismate → H2O + Pyruvate + H+ + Anthranilate  (cytosol)
   Genes: KR100_RS13795 and KR100_RS03340
   KEGG R00985

15. Shikimate:NADP+ 3-oxidoreductase (rxn01740_c0), EC 1.1.1.25, 1.1.1.282
   NADP + Shikimate ⇌ NADPH + H+ + 3-Dehydroshikimate  (cytosol)
   Genes: KR100_RS00715
   KEGG R02413

16. Phosphoenolpyruvate:D-erythrose-4-phosphate C-(1-carboxyvinyl)transferase (phosphate hydrolysing, 2-carboxy-2-oxoethyl-forming) (rxn01332_c0), EC 2.5.1.54, 4.1.2.15
   H2O + Phosphoenolpyruvate + D-Erythrose4-phosphate → Phosphate + DAHP  (cytosol)
   Genes: KR100_RS00665
   KEGG R01826

17. 2-Dehydro-3-deoxy-D-arabino-heptonate 7-phosphate phosphate-lyase (cyclyzing) (rxn02212_c0), EC 4.2.3.4
   DAHP → Phosphate + 5-Dehydroquinate  (cytosol)
   Genes: KR100_RS07705
   KEGG R03083

18. 3-Dehydroquinate hydro-lyase (rxn02213_c0), EC 4.2.1.10
   5-Dehydroquinate → H2O + 3-Dehydroshikimate  (cytosol)
   Genes: KR100_RS03805
   KEGG R03084

19. L-arogenate:NAD+ oxidoreductase (rxn00525_c0), EC 1.3.1.43, 1.3.1.79
   NAD + Pretyrosine → NADH + CO2 + L-Tyrosine  (cytosol)
   Genes: KR100_RS03270
   KEGG R00732